Glycolysis / Gluconeogenesis in Streptococcus gallolyticus (strain ATCC 43143 / F-1867)
Subsystem of Path2Models BMID000000142072, a genome-scale metabolic model of Streptococcus gallolyticus (strain ATCC 43143 / F-1867). It holds 41 reactions and 39 genes.
The model assigns no subsystems; reactions are grouped by the KEGG pathway of their KEGG reaction, so a group may be only a fragment of its pathway. Arrows are two-way because the pipeline did not curate directions.

1. D-fructose-1,6-bisphosphate D-glyceraldehyde-3-phosphate-lyase (glycerone-phosphate-forming), EC 4.1.2.13
   D-fructofuranose 1,6-bisphosphate(4-) <=> D-glyceraldehyde 3-phosphate + glycerone phosphate  (intracellular)
   Genes: SGGB_0328

2. D-glyceraldehyde-3-phosphate:NAD+ oxidoreductase (phosphorylating), EC 1.2.1.12, 1.2.1.13, 1.2.1.59
   H(+) + NADH(2-) + 3-phosphonato-D-glyceroyl phosphate(4-) <=> D-glyceraldehyde 3-phosphate + NAD(+) + phosphate  (intracellular)
   Genes: SGGB_1980

3. D-glyceraldehyde-3-phosphate aldose-ketose-isomerase, EC 5.3.1.1
   glycerone phosphate <=> D-glyceraldehyde 3-phosphate  (intracellular)
   Genes: SGGB_1505

4. D-glyceraldehyde-3-phosphate:NADP+ oxidoreductase (phosphorylating), EC 1.2.1.13, 1.2.1.59
   H(+) + 3-phosphonato-D-glyceroyl phosphate(4-) + NADPH <=> NADP(+) + D-glyceraldehyde 3-phosphate + phosphate  (intracellular)
   Genes: SGGB_1980

5. Ethanol:NADP+ oxidoreductase, EC 1.1.1.1, 1.1.1.184, 1.1.1.191, 1.1.1.2, 1.1.1.21, 1.1.1.215, 1.1.1.263, 1.1.1.265, 1.1.1.283, 1.1.1.71, 1.1.1.72, 1.1.1.79, 1.1.1.91
   H(+) + NADPH + acetaldehyde <=> ethanol + NADP(+)  (intracellular)
   Genes: SGGB_0262

6. ethanol:NAD+ oxidoreductase, EC 1.1.1.1, 1.1.1.6, 1.1.1.71, 1.1.1.78
   H(+) + NADH(2-) + acetaldehyde <=> ethanol + NAD(+)  (intracellular)
   Genes: SGGB_0262

7. ethanol:cytochrome c oxidoreductase, EC 1.1.2.8
   2 H(+) + 2 ferrocytochrome c + acetaldehyde <=> 2 ferricytochrome c + ethanol  (intracellular)
   Genes: SGGB_0262

8. ethanol:cytochrome c oxidoreductase, EC 1.1.2.7
   2 H(+) + 2 a reduced cytochrome cL + acetaldehyde <=> ethanol + 2 Cytochrome cL  (intracellular)
   Genes: SGGB_0262

9. (S)-Lactate:NAD+ oxidoreductase, EC 1.1.1.27
   H(+) + NADH(2-) + pyruvate <=> (S)-lactate + NAD(+)  (intracellular)
   Genes: SGGB_1119 or SGGB_1345 or SGGB_2017

10. enzyme N6-(dihydrolipoyl)lysine:NAD+ oxidoreductase, EC 1.8.1.4
   H(+) + NADH(2-) + Enzyme N6-(lipoyl)lysine <=> dihydrolipoylprotein + NAD(+)  (intracellular)
   Genes: SGGB_0855 or SGGB_0852 or SGGB_0853 or SGGB_0854

11. acetyl-CoA:enzyme N6-(dihydrolipoyl)lysine S-acetyltransferase, EC 2.3.1.12
   dihydrolipoylprotein + acetyl-CoA(4-) <=> CoA + [Dihydrolipoyllysine-residue acetyltransferase] S-acetyldihydrolipoyllysine  (intracellular)
   Genes: SGGB_0854 or SGGB_0852 or SGGB_0853 or SGGB_0855

12. R03270, EC 1.2.4.1
   H(+) + [Dihydrolipoyllysine-residue acetyltransferase] S-acetyldihydrolipoyllysine + Thiamine diphosphate <=> 2-Hydroxyethyl-ThPP + Enzyme N6-(lipoyl)lysine  (intracellular)
   Genes: SGGB_0852 or SGGB_0853 or SGGB_0854 or SGGB_0855

13. pyruvate:thiamin diphosphate acetaldehydetransferase (decarboxylating), EC 1.2.4.1, 2.2.1.6, 4.1.1.1
   H(+) + H(+) + pyruvate + Thiamine diphosphate <=> CO(2) + 2-Hydroxyethyl-ThPP  (intracellular)
   Genes: SGGB_0852 or SGGB_0853 or SGGB_0333 or SGGB_0334 or SGGB_0825 or SGGB_0854 or SGGB_0855

14. ATP:oxaloacetate carboxy-lyase (transphosphorylating;phosphoenolpyruvate-forming), EC 4.1.1.49
   CO(2) + ADP + phosphoenolpyruvate <=> ATP + oxaloacetate  (intracellular)
   Genes: SGGB_0729 or SGGB_1510

15. GTP:oxaloacetate carboxy-lyase (adding GTP;phosphoenolpyruvate-forming), EC 4.1.1.32
   H(+) + oxaloacetate + GTP <=> CO(2) + GDP(2-) + phosphoenolpyruvate  (intracellular)
   Genes: SGGB_0729 or SGGB_1510

16. pyruvate:ferredoxin 2-oxidoreductase (CoA-acetylating), EC 1.2.7.-, 1.2.7.1
   H(+) + CO(2) + reduced ferredoxin + acetyl-CoA(4-) <=> CoA + oxidized ferredoxin + pyruvate  (intracellular)
   Genes: SGGB_0852 or SGGB_0853 or SGGB_0854 or SGGB_0855 or SGGB_1936

17. ATP:pyruvate 2-O-phosphotransferase, EC 2.7.1.40
   pyruvate + ATP <=> H(+) + ADP + phosphoenolpyruvate  (intracellular)
   Genes: SGGB_0979 or SGGB_1432

18. 2-phospho-D-glycerate hydro-lyase (phosphoenolpyruvate-forming), EC 4.2.1.11
   H2O + phosphoenolpyruvate <=> 2-phospho-D-glycerate  (intracellular)
   Genes: SGGB_1454

19. 2-Phospho-D-glycerate 2,3-phosphomutase, EC 5.4.2.1, 5.4.2.4
   3-phospho-D-glycerate <=> 2-phospho-D-glycerate  (intracellular)
   Genes: SGGB_0311 or SGGB_0619 or SGGB_0994 or SGGB_0995 or SGGB_0996 or SGGB_1516

20. ITP:oxaloacetate carboxy-lyase (adding ITP; phosphoenolpyruvate-forming), EC 4.1.1.32, 4.1.1.49
   H(+) + CO(2) + phosphoenolpyruvate + IDP <=> ITP(3-) + oxaloacetate  (intracellular)
   Genes: SGGB_0729 or SGGB_1510

21. ATP:D-fructose-6-phosphate 1-phosphotransferase, EC 2.7.1.11
   H(+) + D-fructofuranose 1,6-bisphosphate(4-) + ADP <=> ATP + beta-D-fructofuranose 6-phosphate(2-)  (intracellular)
   Genes: SGGB_0978

22. alpha-D-Glucose 6-phosphate ketol-isomerase, EC 5.3.1.9
   beta-D-fructofuranose 6-phosphate(2-) <=> alpha-D-glucose 6-phosphate(2-)  (intracellular)
   Genes: SGGB_2082

23. Protein-N(pai)-phosphohistidine:sugar N(pai)-phosphotransferase, EC 2.7.1.69
   2 H(+) + alpha-D-glucose 6-phosphate(2-) + Protein histidine <=> D-glucopyranose + Protein N(pi)-phospho-L-histidine  (intracellular)
   Genes: SGGB_0193

24. Protein-N(pai)-phosphohistidine:sugar N(pai)-phosphotransferase, EC 2.7.1.69
   2 H(+) + arbutin 6-phosphate + Protein histidine <=> hydroquinone O-beta-D-glucopyranoside + Protein N(pi)-phospho-L-histidine  (intracellular)
   Genes: SGGB_0193

25. Protein-N(pai)-phosphohistidine:sugar N(pai)-phosphotransferase, EC 2.7.1.69
   2 H(+) + salicin-6-phosphate + Protein histidine <=> salicin + Protein N(pi)-phospho-L-histidine  (intracellular)
   Genes: SGGB_0193

26. alpha-D-Glucose 1-phosphate 1,6-phosphomutase, EC 5.4.2.10, 5.4.2.2, 5.4.2.5, 5.4.2.6, 5.4.2.8
   alpha-D-glucose 6-phosphate(2-) <=> alpha-D-glucose 1-phosphate(2-)  (intracellular)
   Genes: SGGB_1113

27. alpha-D-Glucose 6-phosphate ketol-isomerase, EC 5.1.3.15, 5.3.1.9
   alpha-D-glucose 6-phosphate(2-) <=> beta-D-glucose 6-phosphate(2-)  (intracellular)
   Genes: SGGB_2082

28. D-glucose-6-phosphate aldose-ketose-isomerase, EC 5.3.1.9
   beta-D-fructofuranose 6-phosphate(2-) <=> beta-D-glucose 6-phosphate(2-)  (intracellular)
   Genes: SGGB_2082

29. ATP:beta-D-glucose 6-phosphotransferase, EC 2.7.1.1, 2.7.1.2
   H(+) + beta-D-glucose 6-phosphate(2-) + ADP <=> beta-D-glucose + ATP  (intracellular)
   Genes: SGGB_0562

30. D-glucose 1-epimerase, EC 5.1.3.3
   beta-D-glucose <=> alpha-D-glucose  (intracellular)
   Genes: SGGB_0134

31. ATP:alpha-D-glucose 6-phosphotransferase, EC 2.7.1.1, 2.7.1.2
   H(+) + alpha-D-glucose 6-phosphate(2-) + ADP <=> ATP + alpha-D-glucose  (intracellular)
   Genes: SGGB_0562

32. alpha-D-Glucose 6-phosphate phosphohydrolase, EC 3.1.3.9
   H2O + alpha-D-glucose 6-phosphate(2-) <=> phosphate + alpha-D-glucose  (intracellular)
   Genes: SGGB_0562

33. Polyphosphate:D-glucose 6-phosphotransferase, EC 2.7.1.63
   an oligophosphate + alpha-D-glucose <=> an oligophosphate + alpha-D-glucose 6-phosphate(2-)  (intracellular)
   Genes: SGGB_0562

34. Polyphosphate:D-glucose 6-phosphotransferase, EC 2.7.1.63
   beta-D-glucose + an oligophosphate <=> an oligophosphate + beta-D-glucose 6-phosphate(2-)  (intracellular)
   Genes: SGGB_0562

35. Arbutin 6-phosphate glucohydrolase, EC 3.2.1.86
   H2O + arbutin 6-phosphate <=> hydroquinone + beta-D-glucose 6-phosphate(2-)  (intracellular)
   Genes: SGGB_0199 or SGGB_0437 or SGGB_0993 or SGGB_1012 or SGGB_1195 or SGGB_1211

36. Salicin 6-phosphate glucohydrolase, EC 3.2.1.86
   H2O + salicin-6-phosphate <=> salicyl alcohol + beta-D-glucose 6-phosphate(2-)  (intracellular)
   Genes: SGGB_0199 or SGGB_0437 or SGGB_0993 or SGGB_1012 or SGGB_1195 or SGGB_1211

37. ADP:D-glucose 6-phosphotransferase, EC 2.7.1.147
   H(+) + AMP + beta-D-glucose 6-phosphate(2-) <=> beta-D-glucose + ADP  (intracellular)
   Genes: SGGB_0562

38. ADP:D-glucose 6-phosphotransferase, EC 2.7.1.147
   H(+) + AMP + alpha-D-glucose 6-phosphate(2-) <=> ADP + alpha-D-glucose  (intracellular)
   Genes: SGGB_0562

39. D-Fructose-1,6-bisphosphate 1-phosphohydrolase, EC 3.1.3.11
   H2O + D-fructofuranose 1,6-bisphosphate(4-) <=> beta-D-fructofuranose 6-phosphate(2-) + phosphate  (intracellular)
   Genes: SGGB_0978

40. ADP:D-fructose-6-phosphate 1-phosphotransferase, EC 2.7.1.146
   H(+) + AMP + D-fructofuranose 1,6-bisphosphate(4-) <=> ADP + beta-D-fructofuranose 6-phosphate(2-)  (intracellular)
   Genes: SGGB_0978

41. ATP:3-phospho-D-glycerate 1-phosphotransferase, EC 2.7.2.3
   3-phosphonato-D-glyceroyl phosphate(4-) + ADP <=> 3-phospho-D-glycerate + ATP  (intracellular)
   Genes: SGGB_1979

Genes: SGGB_0328, SGGB_0262, SGGB_0852, SGGB_0853, SGGB_0333, SGGB_0334, SGGB_0825, SGGB_0854, SGGB_0855, SGGB_1119, SGGB_1345, SGGB_2017, SGGB_0979, SGGB_1432, SGGB_1454, SGGB_0311, SGGB_0619, SGGB_0994, SGGB_0995, SGGB_0996, SGGB_1516, SGGB_1980, SGGB_1505, SGGB_0978, SGGB_0193, SGGB_2082, SGGB_1113, SGGB_0562, SGGB_0134, SGGB_1979, SGGB_0199, SGGB_0437, SGGB_0993, SGGB_1012, SGGB_1195, SGGB_1211, SGGB_0729, SGGB_1510, SGGB_1936